Pantothenate and CoA biosynthesis - Chlamydia muridarum Nigg 2 MCR
KEGG pathway cmn00770
Organism: Chlamydia muridarum Nigg 2 MCR (Prokaryotes > Bacteria > Chlamydiota > Chlamydia)
The steps and any description are KEGG's general ones. This genome's genes are matched to them by orthology.
Class: Metabolism > Metabolism of cofactors and vitamins

[Reactions]
- Dephospho-CoA => CoA. ATP + Dephospho-CoA <=> ADP + CoA (R00130, EC 2.7.1.24). Catalysed by dephospho-CoA kinase: BB17_04175.
- CoA + Apo-[acyl-carrier protein] => Acyl-carrier protein + Adenosine 3',5'-bisphosphate. CoA + Apo-[acyl-carrier protein] <=> Adenosine 3',5'-bisphosphate + Acyl-carrier protein (R01625, EC 2.7.8.7). Catalysed by holo-[acyl-carrier protein] synthase: BB17_01985.
